AGORA2 Kluyvera cryocrescens L2: Nucleotide salvage pathway
Organism: Kluyvera cryocrescens L2
4 reactions and 5 genes.
Reactions are grouped by the subsystem they have in other AGORA2 strains.

1. Adenine Phosphoribosyltransferase, EC 2.4.2.7, 2.4.2.8
   Adenine + 5-Phospho-alpha-D-ribose 1-diphosphate → AMP + Diphosphate  (cytoplasm)
   Genes: KP80_RS11710
   Rhea 16612; KEGG R00190; MetaNetX MNXR95482

2. Guanine Phosphoribosyltransferase, EC 2.4.2.22, 2.4.2.7, 2.4.2.8
   Guanine + 5-Phospho-alpha-D-ribose 1-diphosphate → GMP + Diphosphate  (cytoplasm)
   Genes: KP80_RS07640 or KP80_RS17645 or KP80_RS14530
   Rhea 25427; KEGG R01229; MetaNetX MNXR100409

3. Hypoxanthine Phosphoribosyltransferase (Hypoxanthine), EC 2.4.2.8
   Hypoxanthine + 5-Phospho-alpha-D-ribose 1-diphosphate → IMP + Diphosphate  (cytoplasm)
   Genes: KP80_RS17645 or KP80_RS07640
   Rhea 17976; KEGG R01132; MetaNetX MNXR100752

4. uracil phosphoribosyltransferase, EC 2.4.2.9
   5-Phospho-alpha-D-ribose 1-diphosphate + uracil → Diphosphate + UMP  (cytoplasm)
   Genes: KP80_RS04110 and unknown gene
   KEGG R00966; MetaNetX MNXR105142

Genes: KP80_RS11710, KP80_RS07640, KP80_RS17645, KP80_RS14530, KP80_RS04110